KBase model GCF_000092925.1: Streptomycin biosynthesis
Organism: Ancylobacter novellus DSM 506
7 reactions and 7 genes.
The model file names no subsystems; reactions are grouped by the subsystem or pathway that their identifiers have in BiGG, VMH, KEGG or MetaCyc, so a group may be only a fragment of its pathway.

reaction | equation | compartment | EC | gene rule | PMID
dTTP:alpha-D-glucose-1-phosphate thymidylyltransferase | Glucose-1-phosphate + TTP <=> PPi + dTDPglucose | cytosol | 2.7.7.24 | SNOV_RS00440 | -
dTDPglucose 4,6-hydro-lyase | dTDPglucose => H2O + dTDP-4-oxo-6-deoxy-D-glucose | cytosol | 4.2.1.46 | SNOV_RS00430 | -
dTDP-4-dehydro-6-deoxy-D-glucose 3,5-epimerase | dTDP-4-oxo-6-deoxy-D-glucose <=> dTDP-4-oxo-L-rhamnose | cytosol | 5.1.3.13 | SNOV_RS00425 | -
dTDP-6-deoxy-L-mannose:NADP+ 4-oxidoreductase | NADP + dTDP-rhamnose <=> NADPH + H+ + dTDP-4-oxo-L-rhamnose | cytosol | 1.1.1.133 | SNOV_RS00435 | -
1D-myo-Inositol 3-phosphate phosphohydrolase | H2O + Inositol 3-phosphate => Phosphate + L-Inositol | cytosol | 3.1.3.25 | SNOV_RS15205 | -
myo-Inositol:NAD+ 2-oxidoreductase | NAD + L-Inositol <=> NADH + H+ + 2-Inosose | cytosol | 1.1.1.18 | SNOV_RS11320 | -
ATP:D-glucose 6-phosphotransferase | ATP + D-Glucose <=> ADP + H+ + D-glucose-6-phosphate | cytosol | 2.7.1.1, 2.7.1.2 | SNOV_RS14020 | -

Genes: SNOV_RS00425, SNOV_RS00430, SNOV_RS11320, SNOV_RS00440, SNOV_RS15205, SNOV_RS14020, SNOV_RS00435